Arginine and proline metabolism - Marinomonas sp. THO17
KEGG pathway math00330
Organism: Marinomonas sp. THO17 (Prokaryotes > Bacteria > other Gammaproteobacteria > Marinomonas)
Genes are placed on KEGG's reference pathway by orthology. The organism may not use every step.
Only part of this genome's gene assignments is listed here.
Class: Metabolism > Amino acid metabolism

[Proline biosynthesis, glutamate => proline (module M00015, complete in this genome)]
(1) L-Glutamate => L-Glutamyl 5-phosphate. ATP + L-Glutamate <=> ADP + L-Glutamyl 5-phosphate (R00239, EC 2.7.2.11). Catalysed by glutamate 5-kinase: proB (THO17_25030).
(2) L-Glutamyl 5-phosphate => L-Glutamate 5-semialdehyde. Reaction R03313.
(3) L-Glutamate 5-semialdehyde <=> (S)-1-Pyrroline-5-carboxylate. L-Glutamate 5-semialdehyde <=> (S)-1-Pyrroline-5-carboxylate + H2O (R03314). Non-enzymatic.
(4) (S)-1-Pyrroline-5-carboxylate <=> L-Proline. L-Proline + NADP+ <=> (S)-1-Pyrroline-5-carboxylate + NADPH + H+ (R01251, EC 1.5.1.2). Catalysed by pyrroline-5-carboxylate reductase: proC (THO17_27000).

[Proline degradation, proline => glutamate (module M00970, complete in this genome)]
(1) L-Proline => (S)-1-Pyrroline-5-carboxylate. L-Proline + Quinone <=> (S)-1-Pyrroline-5-carboxylate + Hydroquinone (R01253, EC 1.5.5.2). Catalysed by RHH-type transcriptional regulator, proline utilization regulon repressor / proline dehydrogenase / delta 1-pyrroline-5-carboxylate dehydrogenase: putA (THO17_23260).
(2) (S)-1-Pyrroline-5-carboxylate <=> L-Glutamate 5-semialdehyde. L-Glutamate 5-semialdehyde <=> (S)-1-Pyrroline-5-carboxylate + H2O (R03314). Non-enzymatic.
(3) L-Glutamate 5-semialdehyde => L-Glutamate. L-Glutamate 5-semialdehyde + NADP+ + H2O <=> L-Glutamate + NADPH + H+ (R13148, EC 1.2.1.88). Catalysed by RHH-type transcriptional regulator, proline utilization regulon repressor / proline dehydrogenase / delta 1-pyrroline-5-carboxylate dehydrogenase: putA.

[Arginine succinyltransferase pathway, arginine => glutamate (module M00879, partly present)]
(1) L-Arginine => N2-Succinyl-L-arginine. Succinyl-CoA + L-Arginine <=> CoA + N2-Succinyl-L-arginine (R00832, EC 2.3.1.109). Catalysed by arginine N-succinyltransferase: aruF (THO17_17630), astA (THO17_17640).
(2) N2-Succinyl-L-arginine => N2-Succinyl-L-ornithine. N2-Succinyl-L-arginine + 2 H2O <=> N2-Succinyl-L-ornithine + CO2 + 2 Ammonia (R04189, EC 3.5.3.23). Catalysed by succinylarginine dihydrolase: astB (THO17_17660).
(3) N2-Succinyl-L-ornithine => N-Succinyl-L-glutamate 5-semialdehyde. Reaction R04217.
(4) N-Succinyl-L-glutamate 5-semialdehyde => N-Succinyl-L-glutamate. N-Succinyl-L-glutamate 5-semialdehyde + NAD+ + H2O <=> N-Succinyl-L-glutamate + NADH + H+ (R05049, EC 1.2.1.71). Catalysed by succinylglutamic semialdehyde dehydrogenase: astD (THO17_17650).
(5) N-Succinyl-L-glutamate => L-Glutamate. N-Succinyl-L-glutamate + H2O <=> L-Glutamate + Succinate (R00411, EC 3.5.1.96). Catalysed by succinylglutamate desuccinylase: astE (THO17_30990).

[Further reactions]
- (S)-1-Pyrroline-5-carboxylate <=> L-Proline. L-Proline + NAD+ <=> (S)-1-Pyrroline-5-carboxylate + NADH + H+ (R01248, EC 1.5.1.2). Catalysed by pyrroline-5-carboxylate reductase: proC.
- L-Ornithine => Putrescine. L-Ornithine <=> Putrescine + CO2 (R00670, EC 4.1.1.17). Catalysed by ornithine decarboxylase: THO17_03990.
- 4-Guanidinobutanoate <=> 4-Aminobutanoate. 4-Guanidinobutanoate + H2O <=> 4-Aminobutanoate + Urea (R01990, EC 3.5.3.7). Catalysed by guanidinobutyrase: speB (THO17_08160).
- Agmatine => N-Carbamoylputrescine. Agmatine + H2O <=> N-Carbamoylputrescine + Ammonia (R01416, EC 3.5.3.12). Catalysed by agmatine deiminase: aguA (THO17_13400).
- N-Carbamoylputrescine => Putrescine. N-Carbamoylputrescine + H2O <=> Putrescine + CO2 + Ammonia (R01152, EC 3.5.1.53). Catalysed by N-carbamoylputrescine amidase: aguB (THO17_13410).
- Carboxyspermidine => Spermidine. Carboxyspermidine <=> Spermidine + CO2 (R09081, EC 4.1.1.96). Catalysed by carboxynorspermidine decarboxylase: nspC (THO17_33350).
- Creatinine => N-Methylhydantoin. Creatinine + H2O <=> N-Methylhydantoin + Ammonia (R02922, EC 3.5.4.21). Catalysed by cytosine/creatinine deaminase: codA (THO17_35680).
- L-Glutamate 5-semialdehyde => L-Glutamate. L-Glutamate 5-semialdehyde + NAD+ + H2O <=> L-Glutamate + NADH + H+ (R00245, EC 1.2.1.88). Catalysed by RHH-type transcriptional regulator, proline utilization regulon repressor / proline dehydrogenase / delta 1-pyrroline-5-carboxylate dehydrogenase: putA.
- (S)-1-Pyrroline-5-carboxylate => L-Glutamate. (S)-1-Pyrroline-5-carboxylate + NAD+ + 2 H2O <=> L-Glutamate + NADH + H+ (R00707, EC 1.2.1.88). Catalysed by RHH-type transcriptional regulator, proline utilization regulon repressor / proline dehydrogenase / delta 1-pyrroline-5-carboxylate dehydrogenase: putA.
- L-1-Pyrroline-3-hydroxy-5-carboxylate => Hydroxyproline. Hydroxyproline + NAD+ <=> L-1-Pyrroline-3-hydroxy-5-carboxylate + NADH + H+ (R03291, EC 1.5.1.2). Catalysed by pyrroline-5-carboxylate reductase: proC.
- L-1-Pyrroline-3-hydroxy-5-carboxylate => Hydroxyproline. Hydroxyproline + NADP+ <=> L-1-Pyrroline-3-hydroxy-5-carboxylate + NADPH + H+ (R03293, EC 1.5.1.2). Catalysed by pyrroline-5-carboxylate reductase: proC.
- L-4-Hydroxyglutamate semialdehyde => L-erythro-4-Hydroxyglutamate. L-erythro-4-Hydroxyglutamate + NADH + H+ <=> L-4-Hydroxyglutamate semialdehyde + NAD+ + H2O (R05051, EC 1.2.1.88). Catalysed by RHH-type transcriptional regulator, proline utilization regulon repressor / proline dehydrogenase / delta 1-pyrroline-5-carboxylate dehydrogenase: putA.
- L-1-Pyrroline-3-hydroxy-5-carboxylate => L-erythro-4-Hydroxyglutamate. L-1-Pyrroline-3-hydroxy-5-carboxylate + NAD+ + 2 H2O <=> L-erythro-4-Hydroxyglutamate + NADH + H+ (R04444, EC 1.2.1.88). Catalysed by RHH-type transcriptional regulator, proline utilization regulon repressor / proline dehydrogenase / delta 1-pyrroline-5-carboxylate dehydrogenase: putA.
- L-1-Pyrroline-3-hydroxy-5-carboxylate => L-erythro-4-Hydroxyglutamate. L-1-Pyrroline-3-hydroxy-5-carboxylate + NADP+ + 2 H2O <=> L-erythro-4-Hydroxyglutamate + NADPH + H+ (R04445, EC 1.2.1.88). Catalysed by RHH-type transcriptional regulator, proline utilization regulon repressor / proline dehydrogenase / delta 1-pyrroline-5-carboxylate dehydrogenase: putA.
- Carboxynorspermidine => Norspermidine. Carboxynorspermidine <=> Norspermidine + CO2 (R09082, EC 4.1.1.96). Catalysed by carboxynorspermidine decarboxylase: nspC.

[Modules complete in this genome]
- Proline biosynthesis, glutamate => proline (M00015)
- Proline degradation, proline => glutamate (M00970)
